Inositol phosphate metabolism in Homo sapiens (part 2 of 2)
Subsystem of ecModel (SysBioChalmers/EnzymeConstrained_humanModels), a genome-scale metabolic model of Homo sapiens. It holds 332 reactions and 85 genes.

reaction | equation | compartment | EC | gene rule | PMID
HMR_7652No3: (No3) | pmet_HMR_7652 [cytosol] + 7.3099e-06 prot_Q6PFW1 [extracellular] -> 5-pp-inspP5 [cytosol] + ADP [cytosol] | several | - | PPIP5K1 | -
HMR_7652No4: (No4) | pmet_HMR_7652 [cytosol] + 0.0092593 prot_Q92551 [extracellular] -> 5-pp-inspP5 [cytosol] + ADP [cytosol] | several | - | IP6K1 | -
arm_HMR_6565: (arm) | 1D-myo-inositol-1,3,4,5-tetrakisphosphate + H2O -> pmet_HMR_6565 | cytosol | - | INPP5A or INPP5K or INPP5D | -
HMR_6565No1: (No1) | 9.6848e-07 prot_Q14642 [extracellular] + pmet_HMR_6565 [cytosol] -> 1D-myo-inositol-1,3,4-trisphosphate [cytosol] + Pi [cytosol] | several | - | INPP5A | -
HMR_6566No1: (No1) | 1D-myo-inositol-1,3,4-trisphosphate [cytosol] + ATP [cytosol] + 7.7809e-07 prot_Q13572 [extracellular] -> 1D-myo-inositol-1,3,4,5-tetrakisphosphate [cytosol] + ADP [cytosol] + H+ [cytosol] | several | - | ITPK1 | -
HMR_6567No1: (No1) | 1D-myo-inositol-1,3,4-trisphosphate [cytosol] + ATP [cytosol] + 7.7809e-07 prot_Q13572 [extracellular] -> 1D-myo-inositol-1,3,4,6-tetrakisphosphate [cytosol] + ADP [cytosol] + H+ [cytosol] | several | - | ITPK1 | -
HMR_6568No1: (No1) | 1D-myo-inositol-1,3,4,6-tetrakisphosphate [cytosol] + ATP [cytosol] + 0.00014119 prot_Q8NFU5 [extracellular] -> 1D-myo-inositol-1,3,4,5,6-pentakisphosphate [cytosol] + ADP [cytosol] + H+ [cytosol] | several | - | IPMK | -
HMR_6569No1: (No1) | 1D-myo-inositol-1,3,4-trisphosphate [cytosol] + H2O [cytosol] + 3.0547e-05 prot_P49441 [extracellular] -> 1D-myo-inositol-3,4-bisphosphate [cytosol] + Pi [cytosol] | several | - | INPP1 | -
arm_HMR_6570: (arm) | 1D-myo-inositol-3,4-bisphosphate + H2O -> pmet_HMR_6570 | cytosol | - | INPP4A or INPP4B | -
HMR_6570No1: (No1) | 2.8607e-07 prot_Q96PE3 [extracellular] + pmet_HMR_6570 [cytosol] -> 1D-myo-inositol-3-phosphate [cytosol] + Pi [cytosol] | several | - | INPP4A | -
HMR_6570No2: (No2) | 2.8607e-07 prot_O15327 [extracellular] + pmet_HMR_6570 [cytosol] -> 1D-myo-inositol-3-phosphate [cytosol] + Pi [cytosol] | several | - | INPP4B | -
HMR_6565No2: (No2) | 9.6848e-07 prot_Q9BT40 [extracellular] + pmet_HMR_6565 [cytosol] -> 1D-myo-inositol-1,3,4-trisphosphate [cytosol] + Pi [cytosol] | several | - | INPP5K | -
HMR_6565No3: (No3) | pmet_HMR_6565 [cytosol] + 2.8607e-07 prot_Q92835 [extracellular] -> 1D-myo-inositol-1,3,4-trisphosphate [cytosol] + Pi [cytosol] | several | - | INPP5D | -
HMR_6563No2: (No2) | pmet_HMR_6563 [cytosol] + 0.00025253 prot_P23677 [extracellular] -> 1D-myo-inositol-1,3,4,5-tetrakisphosphate [cytosol] + ADP [cytosol] + H+ [cytosol] | several | - | ITPKA | -
HMR_6563No3: (No3) | pmet_HMR_6563 [cytosol] + 0.00025253 prot_P27987 [extracellular] -> 1D-myo-inositol-1,3,4,5-tetrakisphosphate [cytosol] + ADP [cytosol] + H+ [cytosol] | several | - | ITPKB | -
HMR_6559No2: (No2) | 3.2051e-07 prot_P19174 [extracellular] + pmet_HMR_6559 [cytosol] -> 1,2-diacylglycerol-LD-TAG pool [cytosol] + D-myo-inositol-1,4,5-trisphosphate [cytosol] + H+ [cytosol] | several | - | PLCG1 | -
HMR_6559No3: (No3) | 3.2051e-07 prot_Q00722 [extracellular] + pmet_HMR_6559 [cytosol] -> 1,2-diacylglycerol-LD-TAG pool [cytosol] + D-myo-inositol-1,4,5-trisphosphate [cytosol] + H+ [cytosol] | several | - | PLCB2 | -
HMR_6559No4: (No4) | 3.2051e-07 prot_Q9P212 [extracellular] + pmet_HMR_6559 [cytosol] -> 1,2-diacylglycerol-LD-TAG pool [cytosol] + D-myo-inositol-1,4,5-trisphosphate [cytosol] + H+ [cytosol] | several | - | PLCE1 | -
HMR_6559No5: (No5) | 3.2051e-07 prot_Q01970 [extracellular] + pmet_HMR_6559 [cytosol] -> 1,2-diacylglycerol-LD-TAG pool [cytosol] + D-myo-inositol-1,4,5-trisphosphate [cytosol] + H+ [cytosol] | several | - | PLCB3 | -
HMR_6559No6: (No6) | 3.2051e-07 prot_Q9UPR0 [extracellular] + pmet_HMR_6559 [cytosol] -> 1,2-diacylglycerol-LD-TAG pool [cytosol] + D-myo-inositol-1,4,5-trisphosphate [cytosol] + H+ [cytosol] | several | - | PLCL2 | -
HMR_6559No7: (No7) | 3.2051e-07 prot_Q8N3E9 [extracellular] + pmet_HMR_6559 [cytosol] -> 1,2-diacylglycerol-LD-TAG pool [cytosol] + D-myo-inositol-1,4,5-trisphosphate [cytosol] + H+ [cytosol] | several | - | PLCD3 | -
HMR_6559No8: (No8) | 3.2051e-07 prot_P51178 [extracellular] + pmet_HMR_6559 [cytosol] -> 1,2-diacylglycerol-LD-TAG pool [cytosol] + D-myo-inositol-1,4,5-trisphosphate [cytosol] + H+ [cytosol] | several | - | PLCD1 | -
HMR_6559No9: (No9) | 3.2051e-07 prot_P16885 [extracellular] + pmet_HMR_6559 [cytosol] -> 1,2-diacylglycerol-LD-TAG pool [cytosol] + D-myo-inositol-1,4,5-trisphosphate [cytosol] + H+ [cytosol] | several | - | ENSG00000197943 | -
HMR_6559No10: (No10) | 3.2051e-07 prot_Q0VAA5 [extracellular] + pmet_HMR_6559 [cytosol] -> 1,2-diacylglycerol-LD-TAG pool [cytosol] + D-myo-inositol-1,4,5-trisphosphate [cytosol] + H+ [cytosol] | several | - | PLCXD2 | -
HMR_6595No2: (No2) | 0.00060106 prot_Q5T9C9 [extracellular] + pmet_HMR_6595 [cytosol] -> ADP [cytosol] + H+ [cytosol] + phosphatidylinositol-3,4,5-trisphosphate [cytosol] | several | - | PIP5KL1 | -
HMR_6595No3: (No3) | 0.00060106 prot_O60331 [extracellular] + pmet_HMR_6595 [cytosol] -> ADP [cytosol] + H+ [cytosol] + phosphatidylinositol-3,4,5-trisphosphate [cytosol] | several | - | PIP5K1C | -
HMR_6553No2: (No2) | pmet_HMR_6553 [cytosol] + 2.8607e-07 prot_Q86T03 [extracellular] -> 1-phosphatidyl-1D-myo-inositol-5-phosphate [cytosol] + Pi [cytosol] | several | - | PIP4P1 | -
HMR_6551No2: (No2) | pmet_HMR_6551 [cytosol] + 0.00060106 prot_Q5T9C9 [extracellular] -> ADP [cytosol] + H+ [cytosol] + phosphatidylinositol-4,5-bisphosphate [cytosol] | several | - | PIP5KL1 | -
HMR_6551No3: (No3) | pmet_HMR_6551 [cytosol] + 0.00060106 prot_O60331 [extracellular] -> ADP [cytosol] + H+ [cytosol] + phosphatidylinositol-4,5-bisphosphate [cytosol] | several | - | PIP5K1C | -
arm_HMR_8822: (arm) | 1-phosphatidyl-1D-myo-inositol-4-phosphate + H2O -> pmet_HMR_8822 | cytosol | - | PLCD4 or PLCG1 or PLCB2 or PLCE1 or PLCB3 or PLCL2 or PLCD3 or PLCD1 or ENSG00000197943 or PLCXD2 | -
HMR_8822No1: (No1) | 3.2051e-07 prot_Q9BRC7 [extracellular] + pmet_HMR_8822 [cytosol] -> 1,2-diacylglycerol-LD-TAG pool [cytosol] + 1D-myo-inositol-1,4-bisphosphate [cytosol] + H+ [cytosol] | several | - | PLCD4 | -
HMR_8822No2: (No2) | 3.2051e-07 prot_P19174 [extracellular] + pmet_HMR_8822 [cytosol] -> 1,2-diacylglycerol-LD-TAG pool [cytosol] + 1D-myo-inositol-1,4-bisphosphate [cytosol] + H+ [cytosol] | several | - | PLCG1 | -
HMR_8822No3: (No3) | 3.2051e-07 prot_Q00722 [extracellular] + pmet_HMR_8822 [cytosol] -> 1,2-diacylglycerol-LD-TAG pool [cytosol] + 1D-myo-inositol-1,4-bisphosphate [cytosol] + H+ [cytosol] | several | - | PLCB2 | -
HMR_8822No4: (No4) | 3.2051e-07 prot_Q9P212 [extracellular] + pmet_HMR_8822 [cytosol] -> 1,2-diacylglycerol-LD-TAG pool [cytosol] + 1D-myo-inositol-1,4-bisphosphate [cytosol] + H+ [cytosol] | several | - | PLCE1 | -
HMR_8822No5: (No5) | 3.2051e-07 prot_Q01970 [extracellular] + pmet_HMR_8822 [cytosol] -> 1,2-diacylglycerol-LD-TAG pool [cytosol] + 1D-myo-inositol-1,4-bisphosphate [cytosol] + H+ [cytosol] | several | - | PLCB3 | -
HMR_8822No6: (No6) | 3.2051e-07 prot_Q9UPR0 [extracellular] + pmet_HMR_8822 [cytosol] -> 1,2-diacylglycerol-LD-TAG pool [cytosol] + 1D-myo-inositol-1,4-bisphosphate [cytosol] + H+ [cytosol] | several | - | PLCL2 | -
HMR_8822No7: (No7) | 3.2051e-07 prot_Q8N3E9 [extracellular] + pmet_HMR_8822 [cytosol] -> 1,2-diacylglycerol-LD-TAG pool [cytosol] + 1D-myo-inositol-1,4-bisphosphate [cytosol] + H+ [cytosol] | several | - | PLCD3 | -
HMR_8822No8: (No8) | 3.2051e-07 prot_P51178 [extracellular] + pmet_HMR_8822 [cytosol] -> 1,2-diacylglycerol-LD-TAG pool [cytosol] + 1D-myo-inositol-1,4-bisphosphate [cytosol] + H+ [cytosol] | several | - | PLCD1 | -
HMR_8822No9: (No9) | 3.2051e-07 prot_P16885 [extracellular] + pmet_HMR_8822 [cytosol] -> 1,2-diacylglycerol-LD-TAG pool [cytosol] + 1D-myo-inositol-1,4-bisphosphate [cytosol] + H+ [cytosol] | several | - | ENSG00000197943 | -
HMR_8822No10: (No10) | 3.2051e-07 prot_Q0VAA5 [extracellular] + pmet_HMR_8822 [cytosol] -> 1,2-diacylglycerol-LD-TAG pool [cytosol] + 1D-myo-inositol-1,4-bisphosphate [cytosol] + H+ [cytosol] | several | - | PLCXD2 | -
HMR_8813No2: (No2) | 0.00060106 prot_Q5T9C9 [extracellular] + pmet_HMR_8813 [cytosol] -> 1-phosphatidyl-1D-myo-inositol-3,4-bisphosphate [cytosol] + ADP [cytosol] + H+ [cytosol] | several | - | PIP5KL1 | -
HMR_8813No3: (No3) | 0.00060106 prot_O60331 [extracellular] + pmet_HMR_8813 [cytosol] -> 1-phosphatidyl-1D-myo-inositol-3,4-bisphosphate [cytosol] + ADP [cytosol] + H+ [cytosol] | several | - | PIP5K1C | -
arm_HMR_8815: (arm) | 1-phosphatidyl-1D-myo-inositol-3-phosphate + ATP -> pmet_HMR_8815 | cytosol | - | PIP5K1A or PIP5KL1 or PIP5K1C | -
HMR_8815No1: (No1) | 0.00060106 prot_Q99755 [extracellular] + pmet_HMR_8815 [cytosol] -> ADP [cytosol] + H+ [cytosol] + phosphatidylinositol-3,5-bisphosphate [cytosol] | several | - | PIP5K1A | -
HMR_8815No2: (No2) | 0.00060106 prot_Q5T9C9 [extracellular] + pmet_HMR_8815 [cytosol] -> ADP [cytosol] + H+ [cytosol] + phosphatidylinositol-3,5-bisphosphate [cytosol] | several | - | PIP5KL1 | -
HMR_8815No3: (No3) | 0.00060106 prot_O60331 [extracellular] + pmet_HMR_8815 [cytosol] -> ADP [cytosol] + H+ [cytosol] + phosphatidylinositol-3,5-bisphosphate [cytosol] | several | - | PIP5K1C | -
HMR_6545No2: (No2) | pmet_HMR_6545 [cytosol] + 1.5432e-05 prot_Q9NRX4 [extracellular] -> 1-phosphatidyl-1D-myo-inositol-3-phosphate [cytosol] + Pi [cytosol] | several | - | PHPT1 | -
HMR_6545No3: (No3) | pmet_HMR_6545 [cytosol] + 2.8607e-07 prot_Q13613 [extracellular] -> 1-phosphatidyl-1D-myo-inositol-3-phosphate [cytosol] + Pi [cytosol] | several | - | MTMR1 | -
HMR_6545No4: (No4) | pmet_HMR_6545 [cytosol] + 2.8607e-07 prot_Q13614 [extracellular] -> 1-phosphatidyl-1D-myo-inositol-3-phosphate [cytosol] + Pi [cytosol] | several | - | MTMR2 | -
HMR_6545No5: (No5) | pmet_HMR_6545 [cytosol] + 2.8607e-07 prot_Q86UY8 [extracellular] -> 1-phosphatidyl-1D-myo-inositol-3-phosphate [cytosol] + Pi [cytosol] | several | - | NT5DC3 | -
HMR_6545No6: (No6) | pmet_HMR_6545 [cytosol] + 2.8607e-07 prot_Q92562 [extracellular] -> 1-phosphatidyl-1D-myo-inositol-3-phosphate [cytosol] + Pi [cytosol] | several | - | FIG4 | -
HMR_6545No7: (No7) | 2.8607e-07 prot_Q8TCD5 [extracellular] + pmet_HMR_6545 [cytosol] -> 1-phosphatidyl-1D-myo-inositol-3-phosphate [cytosol] + Pi [cytosol] | several | - | NT5C | -
HMR_6545No8: (No8) | 2.8607e-07 prot_Q9BX95 [extracellular] + pmet_HMR_6545 [cytosol] -> 1-phosphatidyl-1D-myo-inositol-3-phosphate [cytosol] + Pi [cytosol] | several | - | SGPP1 | -
HMR_6545No9: (No9) | pmet_HMR_6545 [cytosol] + 2.8607e-07 prot_Q05D32 [extracellular] -> 1-phosphatidyl-1D-myo-inositol-3-phosphate [cytosol] + Pi [cytosol] | several | - | CTDSPL2 | -
HMR_6545No10: (No10) | pmet_HMR_6545 [cytosol] + 2.8607e-07 prot_Q9Y217 [extracellular] -> 1-phosphatidyl-1D-myo-inositol-3-phosphate [cytosol] + Pi [cytosol] | several | - | MTMR6 | -
HMR_6545No11: (No11) | 2.8607e-07 prot_O75319 [extracellular] + pmet_HMR_6545 [cytosol] -> 1-phosphatidyl-1D-myo-inositol-3-phosphate [cytosol] + Pi [cytosol] | several | - | DUSP11 | -
HMR_6545No12: (No12) | 2.8607e-07 prot_A2A3K4 [extracellular] + pmet_HMR_6545 [cytosol] -> 1-phosphatidyl-1D-myo-inositol-3-phosphate [cytosol] + Pi [cytosol] | several | - | PTPDC1 | -
HMR_6545No13: (No13) | pmet_HMR_6545 [cytosol] + 2.8607e-07 prot_Q8NCE2 [extracellular] -> 1-phosphatidyl-1D-myo-inositol-3-phosphate [cytosol] + Pi [cytosol] | several | - | MTMR14 | -
HMR_6545No14: (No14) | pmet_HMR_6545 [cytosol] + 2.8607e-07 prot_O15357 [extracellular] -> 1-phosphatidyl-1D-myo-inositol-3-phosphate [cytosol] + Pi [cytosol] | several | - | INPPL1 | -
HMR_6545No15: (No15) | pmet_HMR_6545 [cytosol] + 0.00019841 prot_Q10713 [extracellular] -> 1-phosphatidyl-1D-myo-inositol-3-phosphate [cytosol] + Pi [cytosol] | several | - | PMPCA | -
HMR_6545No16: (No16) | pmet_HMR_6545 [cytosol] + 1.712e-05 prot_Q9Y2H2 [extracellular] -> 1-phosphatidyl-1D-myo-inositol-3-phosphate [cytosol] + Pi [cytosol] | several | - | INPP5F | -
HMR_6545No17: (No17) | 2.8607e-07 prot_Q9NPB1 [extracellular] + pmet_HMR_6545 [cytosol] -> 1-phosphatidyl-1D-myo-inositol-3-phosphate [cytosol] + Pi [cytosol] | several | - | NT5M | -
HMR_6545No18: (No18) | pmet_HMR_6545 [cytosol] + 2.8607e-07 prot_Q8IY26 [extracellular] -> 1-phosphatidyl-1D-myo-inositol-3-phosphate [cytosol] + Pi [cytosol] | several | - | PLPP6 | -
HMR_6545No19: (No19) | pmet_HMR_6545 [cytosol] + 2.8607e-07 prot_Q9NTJ5 [extracellular] -> 1-phosphatidyl-1D-myo-inositol-3-phosphate [cytosol] + Pi [cytosol] | several | - | SACM1L | -
HMR_6545No20: (No20) | pmet_HMR_6545 [cytosol] + 2.8607e-07 prot_Q86V88 [extracellular] -> 1-phosphatidyl-1D-myo-inositol-3-phosphate [cytosol] + Pi [cytosol] | several | - | MDP1 | -
HMR_6549No2: (No2) | pmet_HMR_6549 [cytosol] + 2.8607e-07 prot_O15327 [extracellular] -> 1-phosphatidyl-1D-myo-inositol-3-phosphate [cytosol] + Pi [cytosol] | several | - | INPP4B | -
HMR_6552No2: (No2) | pmet_HMR_6552 [cytosol] + 0.00012816 prot_Q01968 [extracellular] -> 1-phosphatidyl-1D-myo-inositol-4-phosphate [cytosol] + Pi [cytosol] | several | - | OCRL | -
HMR_6552No3: (No3) | pmet_HMR_6552 [cytosol] + 0.00012816 prot_Q9NRR6 [extracellular] -> 1-phosphatidyl-1D-myo-inositol-4-phosphate [cytosol] + Pi [cytosol] | several | - | INPP5E | -
HMR_6552No4: (No4) | pmet_HMR_6552 [cytosol] + 0.00012816 prot_O43426 [extracellular] -> 1-phosphatidyl-1D-myo-inositol-4-phosphate [cytosol] + Pi [cytosol] | several | - | SYNJ1 | -
HMR_6552No5: (No5) | pmet_HMR_6552 [cytosol] + 0.00012816 prot_P32019 [extracellular] -> 1-phosphatidyl-1D-myo-inositol-4-phosphate [cytosol] + Pi [cytosol] | several | - | INPP5B | -
HMR_6554No2: (No2) | pmet_HMR_6554 [cytosol] + 0.026455 prot_Q8TBX8 [extracellular] -> ADP [cytosol] + phosphatidylinositol-4,5-bisphosphate [cytosol] | several | - | PIP4K2C | -
HMR_6554No3: (No3) | pmet_HMR_6554 [cytosol] + 0.026455 prot_P78356 [extracellular] -> ADP [cytosol] + phosphatidylinositol-4,5-bisphosphate [cytosol] | several | - | PIP4K2B | -
HMR_6579No2: (No2) | 0.00060106 prot_Q5T9C9 [extracellular] + pmet_HMR_6579 [cytosol] -> 1-phosphatidyl-1D-myo-inositol-5-phosphate [cytosol] + ADP [cytosol] | several | - | PIP5KL1 | -
HMR_6579No3: (No3) | 0.00060106 prot_O60331 [extracellular] + pmet_HMR_6579 [cytosol] -> 1-phosphatidyl-1D-myo-inositol-5-phosphate [cytosol] + ADP [cytosol] | several | - | PIP5K1C | -
HMR_6547No2: (No2) | 1.5432e-05 prot_Q9NRX4 [extracellular] + pmet_HMR_6547 [cytosol] -> PI pool [cytosol] + Pi [cytosol] | several | - | PHPT1 | -
HMR_6547No3: (No3) | 2.8607e-07 prot_Q13613 [extracellular] + pmet_HMR_6547 [cytosol] -> PI pool [cytosol] + Pi [cytosol] | several | - | MTMR1 | -
HMR_6547No4: (No4) | 2.8607e-07 prot_Q13614 [extracellular] + pmet_HMR_6547 [cytosol] -> PI pool [cytosol] + Pi [cytosol] | several | - | MTMR2 | -
HMR_6547No5: (No5) | 2.8607e-07 prot_Q86UY8 [extracellular] + pmet_HMR_6547 [cytosol] -> PI pool [cytosol] + Pi [cytosol] | several | - | NT5DC3 | -
HMR_6547No6: (No6) | 2.8607e-07 prot_Q92562 [extracellular] + pmet_HMR_6547 [cytosol] -> PI pool [cytosol] + Pi [cytosol] | several | - | FIG4 | -
HMR_6547No7: (No7) | 2.8607e-07 prot_Q8TCD5 [extracellular] + pmet_HMR_6547 [cytosol] -> PI pool [cytosol] + Pi [cytosol] | several | - | NT5C | -
HMR_6547No8: (No8) | 2.8607e-07 prot_Q9BX95 [extracellular] + pmet_HMR_6547 [cytosol] -> PI pool [cytosol] + Pi [cytosol] | several | - | SGPP1 | -
HMR_6547No9: (No9) | 2.8607e-07 prot_Q05D32 [extracellular] + pmet_HMR_6547 [cytosol] -> PI pool [cytosol] + Pi [cytosol] | several | - | CTDSPL2 | -
HMR_6547No10: (No10) | 2.8607e-07 prot_Q9Y217 [extracellular] + pmet_HMR_6547 [cytosol] -> PI pool [cytosol] + Pi [cytosol] | several | - | MTMR6 | -
HMR_6547No11: (No11) | 2.8607e-07 prot_O75319 [extracellular] + pmet_HMR_6547 [cytosol] -> PI pool [cytosol] + Pi [cytosol] | several | - | DUSP11 | -
HMR_6547No12: (No12) | 2.8607e-07 prot_A2A3K4 [extracellular] + pmet_HMR_6547 [cytosol] -> PI pool [cytosol] + Pi [cytosol] | several | - | PTPDC1 | -
HMR_6547No13: (No13) | 2.8607e-07 prot_Q8NCE2 [extracellular] + pmet_HMR_6547 [cytosol] -> PI pool [cytosol] + Pi [cytosol] | several | - | MTMR14 | -
HMR_6547No14: (No14) | 2.8607e-07 prot_O15357 [extracellular] + pmet_HMR_6547 [cytosol] -> PI pool [cytosol] + Pi [cytosol] | several | - | INPPL1 | -
HMR_6547No15: (No15) | 0.00019841 prot_Q10713 [extracellular] + pmet_HMR_6547 [cytosol] -> PI pool [cytosol] + Pi [cytosol] | several | - | PMPCA | -
HMR_6547No16: (No16) | 1.712e-05 prot_Q9Y2H2 [extracellular] + pmet_HMR_6547 [cytosol] -> PI pool [cytosol] + Pi [cytosol] | several | - | INPP5F | -
HMR_6547No17: (No17) | 2.8607e-07 prot_Q9NPB1 [extracellular] + pmet_HMR_6547 [cytosol] -> PI pool [cytosol] + Pi [cytosol] | several | - | NT5M | -
HMR_6547No18: (No18) | 2.8607e-07 prot_Q8IY26 [extracellular] + pmet_HMR_6547 [cytosol] -> PI pool [cytosol] + Pi [cytosol] | several | - | PLPP6 | -
HMR_6547No19: (No19) | 2.8607e-07 prot_Q9NTJ5 [extracellular] + pmet_HMR_6547 [cytosol] -> PI pool [cytosol] + Pi [cytosol] | several | - | SACM1L | -
HMR_6547No20: (No20) | 2.8607e-07 prot_Q86V88 [extracellular] + pmet_HMR_6547 [cytosol] -> PI pool [cytosol] + Pi [cytosol] | several | - | MDP1 | -
HMR_6546No2: (No2) | pmet_HMR_6546 [cytosol] + 0.00010028 prot_Q9UBF8 [extracellular] -> 1-phosphatidyl-1D-myo-inositol-4-phosphate [cytosol] + ADP [cytosol] + H+ [cytosol] | several | - | PI4KB | -
HMR_6546No3: (No3) | pmet_HMR_6546 [cytosol] + 0.00010028 prot_Q9BTU6 [extracellular] -> 1-phosphatidyl-1D-myo-inositol-4-phosphate [cytosol] + ADP [cytosol] + H+ [cytosol] | several | - | PI4K2A | -
HMR_6546No4: (No4) | pmet_HMR_6546 [cytosol] + 0.00010028 prot_P42356 [extracellular] -> 1-phosphatidyl-1D-myo-inositol-4-phosphate [cytosol] + ADP [cytosol] + H+ [cytosol] | several | - | PI4KA | -
HMR_6543No2: (No2) | pmet_HMR_6543 [cytosol] + 2.8607e-07 prot_Q13496 [extracellular] -> PI pool [cytosol] + Pi [cytosol] | several | - | MTM1 | -
arm_HMR_6580: (arm) | ATP + PI pool -> pmet_HMR_6580 | Golgi apparatus | - | PIP5K1A or PIP5KL1 or PIP5K1C | -
HMR_6580No1: (No1) | 0.00060106 prot_Q99755 [extracellular] + pmet_HMR_6580 [Golgi apparatus] -> 1-phosphatidyl-1D-myo-inositol-5-phosphate [Golgi apparatus] + ADP [Golgi apparatus] | several | - | PIP5K1A | -
HMR_6584No1: (No1) | 1-phosphatidyl-1D-myo-inositol-5-phosphate [Golgi apparatus] + H2O [Golgi apparatus] + 1.0767e-06 prot_P60484 [extracellular] -> PI pool [Golgi apparatus] + Pi [Golgi apparatus] | several | - | PTEN | -
HMR_6580No2: (No2) | 0.00060106 prot_Q5T9C9 [extracellular] + pmet_HMR_6580 [Golgi apparatus] -> 1-phosphatidyl-1D-myo-inositol-5-phosphate [Golgi apparatus] + ADP [Golgi apparatus] | several | - | PIP5KL1 | -
HMR_6580No3: (No3) | 0.00060106 prot_O60331 [extracellular] + pmet_HMR_6580 [Golgi apparatus] -> 1-phosphatidyl-1D-myo-inositol-5-phosphate [Golgi apparatus] + ADP [Golgi apparatus] | several | - | PIP5K1C | -
arm_HMR_6581: (arm) | ATP + PI pool -> pmet_HMR_6581 | endoplasmic reticulum | - | PIP5K1A or PIP5KL1 or PIP5K1C | -
HMR_6581No1: (No1) | 0.00060106 prot_Q99755 [extracellular] + pmet_HMR_6581 [endoplasmic reticulum] -> 1-phosphatidyl-1D-myo-inositol-5-phosphate [endoplasmic reticulum] + ADP [endoplasmic reticulum] | several | - | PIP5K1A | -
HMR_6585No1: (No1) | 1-phosphatidyl-1D-myo-inositol-5-phosphate [endoplasmic reticulum] + H2O [endoplasmic reticulum] + 1.0767e-06 prot_P60484 [extracellular] -> PI pool [endoplasmic reticulum] + Pi [endoplasmic reticulum] | several | - | PTEN | -
HMR_6581No2: (No2) | 0.00060106 prot_Q5T9C9 [extracellular] + pmet_HMR_6581 [endoplasmic reticulum] -> 1-phosphatidyl-1D-myo-inositol-5-phosphate [endoplasmic reticulum] + ADP [endoplasmic reticulum] | several | - | PIP5KL1 | -
HMR_6581No3: (No3) | 0.00060106 prot_O60331 [extracellular] + pmet_HMR_6581 [endoplasmic reticulum] -> 1-phosphatidyl-1D-myo-inositol-5-phosphate [endoplasmic reticulum] + ADP [endoplasmic reticulum] | several | - | PIP5K1C | -
HMR_8799No1: (No1) | 1D-myo-inositol-1,3,4,5-tetrakisphosphate [nucleus] + ATP [nucleus] + 0.00014119 prot_Q8NFU5 [extracellular] -> 1D-myo-inositol-1,3,4,5,6-pentakisphosphate [nucleus] + ADP [nucleus] + H+ [nucleus] | several | - | IPMK | -
HMR_8803No1: (No1) | 1D-myo-inositol-1,4,5,6-tetrakisphosphate [nucleus] + ATP [nucleus] + 0.00014119 prot_Q8NFU5 [extracellular] -> 1D-myo-inositol-1,3,4,5,6-pentakisphosphate [nucleus] + ADP [nucleus] + H+ [nucleus] | several | - | IPMK | -
HMR_8804No1: (No1) | ATP [nucleus] + D-myo-inositol-1,4,5-trisphosphate [nucleus] + 0.00014119 prot_Q8NFU5 [extracellular] -> 1D-myo-inositol-1,4,5,6-tetrakisphosphate [nucleus] + ADP [nucleus] + H+ [nucleus] | several | - | IPMK | -
HMR_8805No1: (No1) | ATP [nucleus] + D-myo-inositol-1,4,5-trisphosphate [nucleus] + 0.00014119 prot_Q8NFU5 [extracellular] -> 1D-myo-inositol-1,3,4,5-tetrakisphosphate [nucleus] + ADP [nucleus] + H+ [nucleus] | several | - | IPMK | -
HMR_8807No1: (No1) | H2O [nucleus] + phosphatidylinositol-3,4,5-trisphosphate [nucleus] + 1.0767e-06 prot_P60484 [extracellular] -> phosphatidylinositol-4,5-bisphosphate [nucleus] + Pi [nucleus] | several | - | PTEN | -
arm_HMR_8816: (arm) | ATP + phosphatidylinositol-4,5-bisphosphate -> pmet_HMR_8816 | nucleus | - | PIK3CB or PIK3CA | -
HMR_8816No1: (No1) | 7.7809e-07 prot_P42338 [extracellular] + pmet_HMR_8816 [nucleus] -> ADP [nucleus] + H+ [nucleus] + phosphatidylinositol-3,4,5-trisphosphate [nucleus] | several | - | PIK3CB | -
arm_HMR_8808: (arm) | H2O + phosphatidylinositol-3,4,5-trisphosphate -> pmet_HMR_8808 | nucleus | - | INPPL1 or INPP5D | -
HMR_8808No1: (No1) | 2.8607e-07 prot_O15357 [extracellular] + pmet_HMR_8808 [nucleus] -> 1-phosphatidyl-1D-myo-inositol-3,4-bisphosphate [nucleus] + Pi [nucleus] | several | - | INPPL1 | -
HMR_8809No1: (No1) | 1-phosphatidyl-1D-myo-inositol-3,4-bisphosphate [nucleus] + H2O [nucleus] + 2.8607e-07 prot_Q13496 [extracellular] -> 1-phosphatidyl-1D-myo-inositol-4-phosphate [nucleus] + Pi [nucleus] | several | - | MTM1 | -
HMR_8819No1: (No1) | 1-phosphatidyl-1D-myo-inositol-4-phosphate [nucleus] + ATP [nucleus] + 7.7809e-07 prot_O00443 [extracellular] + 7.7809e-07 prot_O00750 [extracellular] -> 1-phosphatidyl-1D-myo-inositol-3,4-bisphosphate [nucleus] + ADP [nucleus] + H+ [nucleus] | several | - | PIK3C2A and PIK3C2B | -
arm_HMR_8810: (arm) | 1-phosphatidyl-1D-myo-inositol-3,4-bisphosphate + H2O -> pmet_HMR_8810 | nucleus | - | INPP4A or INPP4B | -
HMR_8810No1: (No1) | 2.8607e-07 prot_Q96PE3 [extracellular] + pmet_HMR_8810 [nucleus] -> 1-phosphatidyl-1D-myo-inositol-3-phosphate [nucleus] + Pi [nucleus] | several | - | INPP4A | -
HMR_8812No1: (No1) | 1-phosphatidyl-1D-myo-inositol-3-phosphate [nucleus] + H2O [nucleus] + 2.8607e-07 prot_Q13496 [extracellular] -> PI pool [nucleus] + Pi [nucleus] | several | - | MTM1 | -
HMR_8829No1: (No1) | ATP [nucleus] + PI pool [nucleus] + 0.015035 prot_Q8NEB9 [extracellular] -> 1-phosphatidyl-1D-myo-inositol-3-phosphate [nucleus] + ADP [nucleus] + H+ [nucleus] | several | - | PIK3C3 | -
arm_HMR_8814: (arm) | 1-phosphatidyl-1D-myo-inositol-3-phosphate + ATP -> pmet_HMR_8814 | nucleus | - | PIP5K1A or PIP5KL1 or PIP5K1C | -
HMR_8814No1: (No1) | 0.00060106 prot_Q99755 [extracellular] + pmet_HMR_8814 [nucleus] -> 1-phosphatidyl-1D-myo-inositol-3,4-bisphosphate [nucleus] + ADP [nucleus] + H+ [nucleus] | several | - | PIP5K1A | -
arm_HMR_8811: (arm) | 1-phosphatidyl-1D-myo-inositol-3,4-bisphosphate + ATP -> pmet_HMR_8811 | nucleus | - | PIP5K1A or PIP5KL1 or PIP5K1C | -
HMR_8811No1: (No1) | 0.00060106 prot_Q99755 [extracellular] + pmet_HMR_8811 [nucleus] -> ADP [nucleus] + H+ [nucleus] + phosphatidylinositol-3,4,5-trisphosphate [nucleus] | several | - | PIP5K1A | -
HMR_8811No2: (No2) | 0.00060106 prot_Q5T9C9 [extracellular] + pmet_HMR_8811 [nucleus] -> ADP [nucleus] + H+ [nucleus] + phosphatidylinositol-3,4,5-trisphosphate [nucleus] | several | - | PIP5KL1 | -
HMR_8811No3: (No3) | 0.00060106 prot_O60331 [extracellular] + pmet_HMR_8811 [nucleus] -> ADP [nucleus] + H+ [nucleus] + phosphatidylinositol-3,4,5-trisphosphate [nucleus] | several | - | PIP5K1C | -
HMR_8814No2: (No2) | 0.00060106 prot_Q5T9C9 [extracellular] + pmet_HMR_8814 [nucleus] -> 1-phosphatidyl-1D-myo-inositol-3,4-bisphosphate [nucleus] + ADP [nucleus] + H+ [nucleus] | several | - | PIP5KL1 | -
HMR_8814No3: (No3) | 0.00060106 prot_O60331 [extracellular] + pmet_HMR_8814 [nucleus] -> 1-phosphatidyl-1D-myo-inositol-3,4-bisphosphate [nucleus] + ADP [nucleus] + H+ [nucleus] | several | - | PIP5K1C | -
arm_HMR_8830: (arm) | ATP + PI pool -> pmet_HMR_8830 | nucleus | - | PI4K2B or PI4KB or PI4K2A or PI4KA or ENSG00000281028 | -
HMR_8830No1: (No1) | 0.00010028 prot_Q8TCG2 [extracellular] + pmet_HMR_8830 [nucleus] -> 1-phosphatidyl-1D-myo-inositol-4-phosphate [nucleus] + ADP [nucleus] + H+ [nucleus] | several | - | PI4K2B | -
arm_HMR_8821: (arm) | 1-phosphatidyl-1D-myo-inositol-4-phosphate + ATP -> pmet_HMR_8821 | nucleus | - | PIP5K1A or PIP5KL1 or PIP5K1C | -
HMR_8821No1: (No1) | 0.00060106 prot_Q99755 [extracellular] + pmet_HMR_8821 [nucleus] -> ADP [nucleus] + H+ [nucleus] + phosphatidylinositol-4,5-bisphosphate [nucleus] | several | - | PIP5K1A | -
arm_HMR_8817: (arm) | H2O + phosphatidylinositol-4,5-bisphosphate -> pmet_HMR_8817 | nucleus | - | SYNJ2 or OCRL or INPP5E or SYNJ1 or INPP5B | -
HMR_8817No1: (No1) | 0.00012816 prot_O15056 [extracellular] + pmet_HMR_8817 [nucleus] -> 1-phosphatidyl-1D-myo-inositol-4-phosphate [nucleus] + Pi [nucleus] | several | - | SYNJ2 | -
HMR_8817No2: (No2) | 0.00012816 prot_Q01968 [extracellular] + pmet_HMR_8817 [nucleus] -> 1-phosphatidyl-1D-myo-inositol-4-phosphate [nucleus] + Pi [nucleus] | several | - | OCRL | -
HMR_8817No3: (No3) | 0.00012816 prot_Q9NRR6 [extracellular] + pmet_HMR_8817 [nucleus] -> 1-phosphatidyl-1D-myo-inositol-4-phosphate [nucleus] + Pi [nucleus] | several | - | INPP5E | -
HMR_8817No4: (No4) | 0.00012816 prot_O43426 [extracellular] + pmet_HMR_8817 [nucleus] -> 1-phosphatidyl-1D-myo-inositol-4-phosphate [nucleus] + Pi [nucleus] | several | - | SYNJ1 | -
HMR_8817No5: (No5) | 0.00012816 prot_P32019 [extracellular] + pmet_HMR_8817 [nucleus] -> 1-phosphatidyl-1D-myo-inositol-4-phosphate [nucleus] + Pi [nucleus] | several | - | INPP5B | -
arm_HMR_8818: (arm) | H2O + phosphatidylinositol-4,5-bisphosphate -> pmet_HMR_8818 | nucleus | - | PLCD4 or PLCG1 or PLCB2 or PLCE1 or PLCB3 or PLCD3 or PLCD1 or ENSG00000197943 | -
HMR_8818No1: (No1) | 3.2051e-07 prot_Q9BRC7 [extracellular] + pmet_HMR_8818 [nucleus] -> 1,2-diacylglycerol-LD-TAG pool [nucleus] + D-myo-inositol-1,4,5-trisphosphate [nucleus] + H+ [nucleus] | several | - | PLCD4 | -
HMR_8818No2: (No2) | 3.2051e-07 prot_P19174 [extracellular] + pmet_HMR_8818 [nucleus] -> 1,2-diacylglycerol-LD-TAG pool [nucleus] + D-myo-inositol-1,4,5-trisphosphate [nucleus] + H+ [nucleus] | several | - | PLCG1 | -
HMR_8818No3: (No3) | 3.2051e-07 prot_Q00722 [extracellular] + pmet_HMR_8818 [nucleus] -> 1,2-diacylglycerol-LD-TAG pool [nucleus] + D-myo-inositol-1,4,5-trisphosphate [nucleus] + H+ [nucleus] | several | - | PLCB2 | -
HMR_8818No4: (No4) | 3.2051e-07 prot_Q9P212 [extracellular] + pmet_HMR_8818 [nucleus] -> 1,2-diacylglycerol-LD-TAG pool [nucleus] + D-myo-inositol-1,4,5-trisphosphate [nucleus] + H+ [nucleus] | several | - | PLCE1 | -
HMR_8818No5: (No5) | 3.2051e-07 prot_Q01970 [extracellular] + pmet_HMR_8818 [nucleus] -> 1,2-diacylglycerol-LD-TAG pool [nucleus] + D-myo-inositol-1,4,5-trisphosphate [nucleus] + H+ [nucleus] | several | - | PLCB3 | -
HMR_8818No6: (No6) | 3.2051e-07 prot_Q8N3E9 [extracellular] + pmet_HMR_8818 [nucleus] -> 1,2-diacylglycerol-LD-TAG pool [nucleus] + D-myo-inositol-1,4,5-trisphosphate [nucleus] + H+ [nucleus] | several | - | PLCD3 | -
HMR_8818No7: (No7) | 3.2051e-07 prot_P51178 [extracellular] + pmet_HMR_8818 [nucleus] -> 1,2-diacylglycerol-LD-TAG pool [nucleus] + D-myo-inositol-1,4,5-trisphosphate [nucleus] + H+ [nucleus] | several | - | PLCD1 | -
HMR_8818No8: (No8) | 3.2051e-07 prot_P16885 [extracellular] + pmet_HMR_8818 [nucleus] -> 1,2-diacylglycerol-LD-TAG pool [nucleus] + D-myo-inositol-1,4,5-trisphosphate [nucleus] + H+ [nucleus] | several | - | ENSG00000197943 | -
HMR_8821No2: (No2) | 0.00060106 prot_Q5T9C9 [extracellular] + pmet_HMR_8821 [nucleus] -> ADP [nucleus] + H+ [nucleus] + phosphatidylinositol-4,5-bisphosphate [nucleus] | several | - | PIP5KL1 | -
HMR_8821No3: (No3) | 0.00060106 prot_O60331 [extracellular] + pmet_HMR_8821 [nucleus] -> ADP [nucleus] + H+ [nucleus] + phosphatidylinositol-4,5-bisphosphate [nucleus] | several | - | PIP5K1C | -
HMR_8830No2: (No2) | 0.00010028 prot_Q9UBF8 [extracellular] + pmet_HMR_8830 [nucleus] -> 1-phosphatidyl-1D-myo-inositol-4-phosphate [nucleus] + ADP [nucleus] + H+ [nucleus] | several | - | PI4KB | -
HMR_8830No3: (No3) | 0.00010028 prot_Q9BTU6 [extracellular] + pmet_HMR_8830 [nucleus] -> 1-phosphatidyl-1D-myo-inositol-4-phosphate [nucleus] + ADP [nucleus] + H+ [nucleus] | several | - | PI4K2A | -
HMR_8830No4: (No4) | 0.00010028 prot_P42356 [extracellular] + pmet_HMR_8830 [nucleus] -> 1-phosphatidyl-1D-myo-inositol-4-phosphate [nucleus] + ADP [nucleus] + H+ [nucleus] | several | - | PI4KA | -
arm_HMR_8831: (arm) | ATP + PI pool -> pmet_HMR_8831 | nucleus | - | PIP5K1A or PIP5KL1 or PIP5K1C | -
HMR_8831No1: (No1) | 0.00060106 prot_Q99755 [extracellular] + pmet_HMR_8831 [nucleus] -> 1-phosphatidyl-1D-myo-inositol-5-phosphate [nucleus] + ADP [nucleus] | several | - | PIP5K1A | -
arm_HMR_8826: (arm) | 1-phosphatidyl-1D-myo-inositol-5-phosphate + ATP -> pmet_HMR_8826 | nucleus | - | PIP4K2A or PIP4K2C or PIP4K2B | -
HMR_8826No1: (No1) | 0.026455 prot_P48426 [extracellular] + pmet_HMR_8826 [nucleus] -> ADP [nucleus] + phosphatidylinositol-4,5-bisphosphate [nucleus] | several | - | PIP4K2A | -
HMR_8826No2: (No2) | 0.026455 prot_Q8TBX8 [extracellular] + pmet_HMR_8826 [nucleus] -> ADP [nucleus] + phosphatidylinositol-4,5-bisphosphate [nucleus] | several | - | PIP4K2C | -
HMR_8826No3: (No3) | 0.026455 prot_P78356 [extracellular] + pmet_HMR_8826 [nucleus] -> ADP [nucleus] + phosphatidylinositol-4,5-bisphosphate [nucleus] | several | - | PIP4K2B | -
HMR_8831No2: (No2) | 0.00060106 prot_Q5T9C9 [extracellular] + pmet_HMR_8831 [nucleus] -> 1-phosphatidyl-1D-myo-inositol-5-phosphate [nucleus] + ADP [nucleus] | several | - | PIP5KL1 | -
HMR_8831No3: (No3) | 0.00060106 prot_O60331 [extracellular] + pmet_HMR_8831 [nucleus] -> 1-phosphatidyl-1D-myo-inositol-5-phosphate [nucleus] + ADP [nucleus] | several | - | PIP5K1C | -
HMR_8810No2: (No2) | 2.8607e-07 prot_O15327 [extracellular] + pmet_HMR_8810 [nucleus] -> 1-phosphatidyl-1D-myo-inositol-3-phosphate [nucleus] + Pi [nucleus] | several | - | INPP4B | -
HMR_8808No2: (No2) | 2.8607e-07 prot_Q92835 [extracellular] + pmet_HMR_8808 [nucleus] -> 1-phosphatidyl-1D-myo-inositol-3,4-bisphosphate [nucleus] + Pi [nucleus] | several | - | INPP5D | -
HMR_8816No2: (No2) | 1.7361 prot_P42336 [extracellular] + pmet_HMR_8816 [nucleus] -> ADP [nucleus] + H+ [nucleus] + phosphatidylinositol-3,4,5-trisphosphate [nucleus] | several | - | PIK3CA | -